A KEGG organism pathway
Organism: Chlamydia trachomatis L1/1322/p2 (Prokaryotes > Bacteria > Chlamydiota > Chlamydia)
Derived from the reference map by orthology, which does not show that the pathway is active here.

## Reaction sequence 1
1) Acetyl-[acyl-carrier protein] + Malonyl-[acyl-carrier protein] => Acetoacetyl-[acp]. Acetyl-[acyl-carrier protein] + Malonyl-[acyl-carrier protein] <=> Acetoacetyl-[acp] + CO2 + Acyl-carrier protein (R04355, EC 2.3.1.179). Catalysed by 3-oxoacyl-[acyl-carrier-protein] synthase II: L11322_00819.
2) Acetoacetyl-[acp] <=> (3R)-3-Hydroxybutanoyl-[acyl-carrier protein]. (3R)-3-Hydroxybutanoyl-[acyl-carrier protein] + NADP+ <=> Acetoacetyl-[acp] + NADPH + H+ (R04533, EC 1.1.1.100). Catalysed by 3-oxoacyl-[acyl-carrier protein] reductase: L11322_00243.
3) (3R)-3-Hydroxybutanoyl-[acyl-carrier protein] <=> But-2-enoyl-[acyl-carrier protein]. (3R)-3-Hydroxybutanoyl-[acyl-carrier protein] <=> But-2-enoyl-[acyl-carrier protein] + H2O (R04428, EC 4.2.1.59). Catalysed by 3-hydroxyacyl-[acyl-carrier-protein] dehydratase: L11322_00559.
4) But-2-enoyl-[acyl-carrier protein] <=> Butyryl-[acp]. Butyryl-[acp] + NAD+ <=> But-2-enoyl-[acyl-carrier protein] + NADH + H+ (R04429, EC 1.3.1.9). Catalysed by enoyl-[acyl-carrier protein] reductase I: L11322_00105. Alternatively: Butyryl-[acp] + NADP+ <=> But-2-enoyl-[acyl-carrier protein] + NADPH + H+ (R04430, EC 1.3.1.10). Catalysed by enoyl-[acyl-carrier protein] reductase I: L11322_00105.
5) Butyryl-[acp] + Malonyl-[acyl-carrier protein] => 3-Oxohexanoyl-[acp]. Butyryl-[acp] + Malonyl-[acyl-carrier protein] <=> 3-Oxohexanoyl-[acp] + CO2 + Acyl-carrier protein (R04952, EC 2.3.1.179). Catalysed by 3-oxoacyl-[acyl-carrier-protein] synthase II: L11322_00819.
6) 3-Oxohexanoyl-[acp] <=> (3R)-3-Hydroxyhexanoyl-[acyl-carrier protein]. (3R)-3-Hydroxyhexanoyl-[acyl-carrier protein] + NADP+ <=> 3-Oxohexanoyl-[acp] + NADPH + H+ (R04953, EC 1.1.1.100). Catalysed by 3-oxoacyl-[acyl-carrier protein] reductase: L11322_00243.
7) (3R)-3-Hydroxyhexanoyl-[acyl-carrier protein] <=> trans-Hex-2-enoyl-[acp]. (3R)-3-Hydroxyhexanoyl-[acyl-carrier protein] <=> trans-Hex-2-enoyl-[acp] + H2O (R04954, EC 4.2.1.59). Catalysed by 3-hydroxyacyl-[acyl-carrier-protein] dehydratase: L11322_00559.
8) trans-Hex-2-enoyl-[acp] <=> Hexanoyl-[acp]. Hexanoyl-[acp] + NAD+ <=> trans-Hex-2-enoyl-[acp] + NADH + H+ (R04955, EC 1.3.1.9). Catalysed by enoyl-[acyl-carrier protein] reductase I: L11322_00105. Alternatively: Hexanoyl-[acp] + NADP+ <=> trans-Hex-2-enoyl-[acp] + NADPH + H+ (R04956, EC 1.3.1.10). Catalysed by enoyl-[acyl-carrier protein] reductase I: L11322_00105.
9) Hexanoyl-[acp] + Malonyl-[acyl-carrier protein] => 3-Oxooctanoyl-[acp]. Hexanoyl-[acp] + Malonyl-[acyl-carrier protein] <=> 3-Oxooctanoyl-[acp] + CO2 + Acyl-carrier protein (R04957, EC 2.3.1.179). Catalysed by 3-oxoacyl-[acyl-carrier-protein] synthase II: L11322_00819.
10) 3-Oxooctanoyl-[acp] <=> (3R)-3-Hydroxyoctanoyl-[acyl-carrier protein]. (3R)-3-Hydroxyoctanoyl-[acyl-carrier protein] + NADP+ <=> 3-Oxooctanoyl-[acp] + NADPH + H+ (R04536, EC 1.1.1.100). Catalysed by 3-oxoacyl-[acyl-carrier protein] reductase: L11322_00243.
11) (3R)-3-Hydroxyoctanoyl-[acyl-carrier protein] <=> trans-Oct-2-enoyl-[acp]. (3R)-3-Hydroxyoctanoyl-[acyl-carrier protein] <=> trans-Oct-2-enoyl-[acp] + H2O (R04537, EC 4.2.1.59). Catalysed by 3-hydroxyacyl-[acyl-carrier-protein] dehydratase: L11322_00559.
12) trans-Oct-2-enoyl-[acp] <=> Octanoyl-[acp]. Octanoyl-[acp] + NAD+ <=> trans-Oct-2-enoyl-[acp] + NADH + H+ (R04958, EC 1.3.1.9). Catalysed by enoyl-[acyl-carrier protein] reductase I: L11322_00105. Alternatively: Octanoyl-[acp] + NADP+ <=> trans-Oct-2-enoyl-[acp] + NADPH + H+ (R04959, EC 1.3.1.10). Catalysed by enoyl-[acyl-carrier protein] reductase I: L11322_00105.
13) Octanoyl-[acp] + Malonyl-[acyl-carrier protein] => 3-Oxodecanoyl-[acp]. Octanoyl-[acp] + Malonyl-[acyl-carrier protein] <=> 3-Oxodecanoyl-[acp] + CO2 + Acyl-carrier protein (R04960, EC 2.3.1.179). Catalysed by 3-oxoacyl-[acyl-carrier-protein] synthase II: L11322_00819.
14) 3-Oxodecanoyl-[acp] <=> (3R)-3-Hydroxydecanoyl-[acyl-carrier protein]. (3R)-3-Hydroxydecanoyl-[acyl-carrier protein] + NADP+ <=> 3-Oxodecanoyl-[acp] + NADPH (R04534, EC 1.1.1.100). Catalysed by 3-oxoacyl-[acyl-carrier protein] reductase: L11322_00243.
15) (3R)-3-Hydroxydecanoyl-[acyl-carrier protein] <=> trans-Dec-2-enoyl-[acp]. (3R)-3-Hydroxydecanoyl-[acyl-carrier protein] <=> trans-Dec-2-enoyl-[acp] + H2O (R04535, EC 4.2.1.59). Catalysed by 3-hydroxyacyl-[acyl-carrier-protein] dehydratase: L11322_00559.
16) trans-Dec-2-enoyl-[acp] <=> Decanoyl-[acp]. Decanoyl-[acp] + NAD+ <=> trans-Dec-2-enoyl-[acp] + NADH + H+ (R04961, EC 1.3.1.9). Catalysed by enoyl-[acyl-carrier protein] reductase I: L11322_00105. Alternatively: Decanoyl-[acp] + NADP+ <=> trans-Dec-2-enoyl-[acp] + NADPH + H+ (R04962, EC 1.3.1.10). Catalysed by enoyl-[acyl-carrier protein] reductase I: L11322_00105.
17) Decanoyl-[acp] + Malonyl-[acyl-carrier protein] => 3-Oxododecanoyl-[acp]. Decanoyl-[acp] + Malonyl-[acyl-carrier protein] <=> 3-Oxododecanoyl-[acp] + CO2 + Acyl-carrier protein (R04963, EC 2.3.1.179). Catalysed by 3-oxoacyl-[acyl-carrier-protein] synthase II: L11322_00819.
18) 3-Oxododecanoyl-[acp] <=> (3R)-3-Hydroxydodecanoyl-[acyl-carrier protein]. (3R)-3-Hydroxydodecanoyl-[acyl-carrier protein] + NADP+ <=> 3-Oxododecanoyl-[acp] + NADPH + H+ (R04964, EC 1.1.1.100). Catalysed by 3-oxoacyl-[acyl-carrier protein] reductase: L11322_00243.
19) (3R)-3-Hydroxydodecanoyl-[acyl-carrier protein] <=> trans-Dodec-2-enoyl-[acp]. (3R)-3-Hydroxydodecanoyl-[acyl-carrier protein] <=> trans-Dodec-2-enoyl-[acp] + H2O (R04965, EC 4.2.1.59). Catalysed by 3-hydroxyacyl-[acyl-carrier-protein] dehydratase: L11322_00559.
20) trans-Dodec-2-enoyl-[acp] <=> Dodecanoyl-[acyl-carrier protein]. Dodecanoyl-[acyl-carrier protein] + NAD+ <=> trans-Dodec-2-enoyl-[acp] + NADH + H+ (R04724, EC 1.3.1.9). Catalysed by enoyl-[acyl-carrier protein] reductase I: L11322_00105. Alternatively: Dodecanoyl-[acyl-carrier protein] + NADP+ <=> trans-Dodec-2-enoyl-[acp] + NADPH + H+ (R04725, EC 1.3.1.10). Catalysed by enoyl-[acyl-carrier protein] reductase I: L11322_00105.
21) Dodecanoyl-[acyl-carrier protein] + Malonyl-[acyl-carrier protein] => 3-Oxotetradecanoyl-[acp]. Dodecanoyl-[acyl-carrier protein] + Malonyl-[acyl-carrier protein] <=> 3-Oxotetradecanoyl-[acp] + CO2 + Acyl-carrier protein (R04726, EC 2.3.1.179). Catalysed by 3-oxoacyl-[acyl-carrier-protein] synthase II: L11322_00819.
22) 3-Oxotetradecanoyl-[acp] <=> (3R)-3-Hydroxytetradecanoyl-[acyl-carrier protein]. (3R)-3-Hydroxytetradecanoyl-[acyl-carrier protein] + NADP+ <=> 3-Oxotetradecanoyl-[acp] + NADPH + H+ (R04566, EC 1.1.1.100). Catalysed by 3-oxoacyl-[acyl-carrier protein] reductase: L11322_00243.
23) (3R)-3-Hydroxytetradecanoyl-[acyl-carrier protein] <=> trans-Tetradec-2-enoyl-[acp]. (3R)-3-Hydroxytetradecanoyl-[acyl-carrier protein] <=> trans-Tetradec-2-enoyl-[acp] + H2O (R04568, EC 4.2.1.59). Catalysed by 3-hydroxyacyl-[acyl-carrier-protein] dehydratase: L11322_00559.
24) trans-Tetradec-2-enoyl-[acp] <=> Tetradecanoyl-[acp]. Tetradecanoyl-[acp] + NAD+ <=> trans-Tetradec-2-enoyl-[acp] + NADH + H+ (R04966, EC 1.3.1.9). Catalysed by enoyl-[acyl-carrier protein] reductase I: L11322_00105. Alternatively: Tetradecanoyl-[acp] + NADP+ <=> trans-Tetradec-2-enoyl-[acp] + NADPH + H+ (R04967, EC 1.3.1.10). Catalysed by enoyl-[acyl-carrier protein] reductase I: L11322_00105.
25) Tetradecanoyl-[acp] + Malonyl-[acyl-carrier protein] => 3-Oxohexadecanoyl-[acp]. Tetradecanoyl-[acp] + Malonyl-[acyl-carrier protein] <=> 3-Oxohexadecanoyl-[acp] + CO2 + Acyl-carrier protein (R04968, EC 2.3.1.179). Catalysed by 3-oxoacyl-[acyl-carrier-protein] synthase II: L11322_00819.
26) 3-Oxohexadecanoyl-[acp] <=> (3R)-3-Hydroxypalmitoyl-[acyl-carrier protein]. (3R)-3-Hydroxypalmitoyl-[acyl-carrier protein] + NADP+ <=> 3-Oxohexadecanoyl-[acp] + NADPH + H+ (R04543, EC 1.1.1.100). Catalysed by 3-oxoacyl-[acyl-carrier protein] reductase: L11322_00243.
27) (3R)-3-Hydroxypalmitoyl-[acyl-carrier protein] <=> trans-Hexadec-2-enoyl-[acp]. (3R)-3-Hydroxypalmitoyl-[acyl-carrier protein] <=> trans-Hexadec-2-enoyl-[acp] + H2O (R04544, EC 4.2.1.59). Catalysed by 3-hydroxyacyl-[acyl-carrier-protein] dehydratase: L11322_00559.
28) trans-Hexadec-2-enoyl-[acp] <=> Hexadecanoyl-[acp]. Hexadecanoyl-[acp] + NAD+ <=> trans-Hexadec-2-enoyl-[acp] + NADH + H+ (R04969, EC 1.3.1.9). Catalysed by enoyl-[acyl-carrier protein] reductase I: L11322_00105. Alternatively: Hexadecanoyl-[acp] + NADP+ <=> trans-Hexadec-2-enoyl-[acp] + NADPH + H+ (R04970, EC 1.3.1.10). Catalysed by enoyl-[acyl-carrier protein] reductase I: L11322_00105.

## Reaction sequence 2 (genes listed for only part of it)
1) Acetyl-CoA <=> Malonyl-CoA. ATP + Acetyl-CoA + HCO3- <=> ADP + Orthophosphate + Malonyl-CoA (R00742, EC 6.4.1.2). Catalysed by acetyl-CoA carboxylase, biotin carboxylase subunit: L11322_00126; acetyl-CoA carboxylase carboxyl transferase subunit alpha: L11322_00271; acetyl-CoA carboxylase carboxyl transferase subunit beta: L11322_00299; acetyl-CoA carboxylase biotin carboxyl carrier protein: L11322_00125.
2) Malonyl-CoA => Malonyl-[acyl-carrier protein]. Malonyl-CoA + Acyl-carrier protein <=> CoA + Malonyl-[acyl-carrier protein] (R01626, EC 2.3.1.39). Catalysed by [acyl-carrier-protein] S-malonyltransferase: L11322_00244.
3) From the substrate of step 1: Acetyl-CoA => Acetyl-[acyl-carrier protein]. Reaction R01624. No gene is listed for this step.
4) Acetyl-[acyl-carrier protein] + Malonyl-[acyl-carrier protein] => Acetoacetyl-[acp]. Reaction R04355 (L11322_00819), as in step 1 of reaction sequence 1.
* Alternative to steps 3-4: Acetyl-CoA + Malonyl-[acyl-carrier protein] => Acetoacetyl-[acp]. Acetyl-CoA + Malonyl-[acyl-carrier protein] <=> Acetoacetyl-[acp] + CoA + CO2 (R10707, EC 2.3.1.180). Catalysed by 3-oxoacyl-[acyl-carrier-protein] synthase III: L11322_00245.

## Further reactions
* Acyl-[acyl-carrier protein] + Malonyl-[acyl-carrier protein] => 3-Oxoacyl-[acyl-carrier protein]. Acyl-[acyl-carrier protein] + Malonyl-[acyl-carrier protein] <=> 3-Oxoacyl-[acyl-carrier protein] + CO2 + Acyl-carrier protein (R02768, EC 2.3.1.179). Catalysed by 3-oxoacyl-[acyl-carrier-protein] synthase II: L11322_00819.
* 3-Oxoacyl-[acyl-carrier protein] <=> (3R)-3-Hydroxyacyl-[acyl-carrier protein]. (3R)-3-Hydroxyacyl-[acyl-carrier protein] + NADP+ <=> 3-Oxoacyl-[acyl-carrier protein] + NADPH + H+ (R02767, EC 1.1.1.100). Catalysed by 3-oxoacyl-[acyl-carrier protein] reductase: L11322_00243.
* (3R)-3-Hydroxyacyl-[acyl-carrier protein] <=> trans-2,3-Dehydroacyl-[acyl-carrier protein]. (3R)-3-Hydroxyacyl-[acyl-carrier protein] <=> trans-2,3-Dehydroacyl-[acyl-carrier protein] + H2O (R10208, EC 4.2.1.59). Catalysed by 3-hydroxyacyl-[acyl-carrier-protein] dehydratase: L11322_00559.
* trans-2,3-Dehydroacyl-[acyl-carrier protein] <=> Acyl-[acyl-carrier protein]. Acyl-[acyl-carrier protein] + NAD+ <=> trans-2,3-Dehydroacyl-[acyl-carrier protein] + NADH + H+ (R01403, EC 1.3.1.9). Catalysed by enoyl-[acyl-carrier protein] reductase I: L11322_00105.
* trans-2,3-Dehydroacyl-[acyl-carrier protein] <=> Acyl-[acyl-carrier protein]. Acyl-[acyl-carrier protein] + NADP+ <=> trans-2,3-Dehydroacyl-[acyl-carrier protein] + NADPH + H+ (R01404, EC 1.3.1.10). Catalysed by enoyl-[acyl-carrier protein] reductase I: L11322_00105.
* Hexadecanoyl-[acp] + Malonyl-[acyl-carrier protein] => 3-Oxostearoyl-[acp]. Hexadecanoyl-[acp] + Malonyl-[acyl-carrier protein] <=> 3-Oxostearoyl-[acp] + Acyl-carrier protein + CO2 (R07762, EC 2.3.1.179). Catalysed by 3-oxoacyl-[acyl-carrier-protein] synthase II: L11322_00819.
* 3-Oxostearoyl-[acp] <=> (3R)-3-Hydroxyoctadecanoyl-[acyl-carrier protein]. 3-Oxostearoyl-[acp] + NADPH + H+ <=> (3R)-3-Hydroxyoctadecanoyl-[acyl-carrier protein] + NADP+ (R07763, EC 1.1.1.100). Catalysed by 3-oxoacyl-[acyl-carrier protein] reductase: L11322_00243.
* (3R)-3-Hydroxyoctadecanoyl-[acyl-carrier protein] <=> (2E)-Octadecenoyl-[acp]. (3R)-3-Hydroxyoctadecanoyl-[acyl-carrier protein] <=> (2E)-Octadecenoyl-[acp] + H2O (R07764, EC 2.3.1.-, 4.2.1.-). Catalysed by 3-hydroxyacyl-[acyl-carrier-protein] dehydratase: L11322_00559.
* (2E)-Octadecenoyl-[acp] <=> Octadecanoyl-[acyl-carrier protein]. (2E)-Octadecenoyl-[acp] + NADH + H+ <=> Octadecanoyl-[acyl-carrier protein] + NAD+ (R07765, EC 1.3.1.9). Catalysed by enoyl-[acyl-carrier protein] reductase I: L11322_00105.

## Other genes on the map
* L11322_00242: acyl carrier protein [K02078]

This pathway is Fatty acid biosynthesis - Chlamydia trachomatis L1/1322/p2.
KEGG pathway ctrp00061
Class: Metabolism > Lipid metabolism

## Modules complete in this genome
* Fatty acid biosynthesis, initiation (M00082)
* Fatty acid biosynthesis, elongation (M00083)
